MEint10152_SEED_model (celawson87/reverseEcology): Cysteine and methionine metabolism
Organism: an organism or community that the file does not name
11 reactions and 9 genes.
The model file names no subsystems; reactions are grouped by the subsystem or pathway that their identifiers have in BiGG, VMH, KEGG or MetaCyc, so a group may be only a fragment of its pathway.

reaction | equation | compartment | EC | gene rule | PMID
rxn01406_c0: S-Adenosylmethioninamine:putrescine 3-aminopropyltransferase | Putrescine + S-Adenosylmethioninamine => H+ + 5-Methylthioadenosine + Spermidine | cytosol_0 | 2.5.1.16 | MEint10152_CDS_446 | -
rxn01021_c0: Methylthioadenosine methylthioribohydrolase | 5-Methylthioadenosine + H2O <=> 5-Methylthio-D-ribose + Adenine | cytosol_0 | 3.2.2.16 | MEint10152_CDS_1171 and MEint10152_CDS_1171 | -
rxn00143_c0: S-Adenosyl-L-homocysteine homocysteinylribohydrolase | H2O + S-Adenosyl-homocysteine <=> Adenine + S-Ribosylhomocysteine | cytosol_0 | 3.2.2.9 | MEint10152_CDS_1171 and MEint10152_CDS_1171 | -
rxn01303_c0: Acetyl-CoA:L-homoserine O-acetyltransferase | L-Homoserine + Acetyl-CoA => O-Acetyl-L-homoserine + CoA | cytosol_0 | 2.3.1.31 | MEint10152_CDS_523 | -
rxn06078_c0: O-Acetyl-L-homoserine acetate-lyase (adding methanethiol) | O-Acetyl-L-homoserine + H2S2O3 + trdrd => trdox + Homocysteine + Sulfite + Acetate | cytosol_0 | 2.5.1.49 | MEint10152_CDS_524 or MEint10152_CDS_1890 | -
rxn00693_c0: 5-Methyltetrahydrofolate:L-homocysteine S-methyltransferase | 5-Methyltetrahydrofolate + Homocysteine <=> L-Methionine + Tetrahydrofolate | cytosol_0 | 2.1.1.14 | MEint10152_CDS_1612 | -
rxn00126_c0: ATP:L-methione S-adenosyltransferase | L-Methionine + ATP + H2O => Phosphate + S-Adenosyl-L-methionine + PPi | cytosol_0 | 2.5.1.6 | MEint10152_CDS_419 | -
rxn00952_c0: O-Acetyl-L-homoserine acetate-lyase (adding methanethiol) | O-Acetyl-L-homoserine + H2S => H+ + Homocysteine + Acetate | cytosol_0 | 4.2.99.10 | MEint10152_CDS_524 or MEint10152_CDS_1890 | -
rxn00649_c0: O3-Acetyl-L-serine acetate-lyase (adding hydrogen sulfide) | H2S + O-Acetyl-L-serine => H+ + L-Cysteine + Acetate | cytosol_0 | 2.5.1.47 | MEint10152_CDS_64 | -
rxn00566_c0: L-Cysteine L-homocysteine-lyase (deaminating) | L-Cysteine + H2O => Pyruvate + NH3 + H2S | cytosol_0 | 4.1.99.1 | MEint10152_CDS_274 | -
rxn05957_c0: O-Succinyl-L-homoserine succinate-lyase (adding cysteine) | H2S + O-Succinyl-L-homoserine => H+ + Succinate + Homocysteine | cytosol_0 | 2.5.1.48 | MEint10152_CDS_524 or MEint10152_CDS_1890 | -